A KEGG organism pathway
Organism: Sorangium sp. So ce836 (Prokaryotes > Bacteria > Myxococcota > Sorangium)
The steps and any description are KEGG's general ones. This genome's genes are matched to them by orthology.
Only part of this genome's gene assignments is listed here. (part 2 of 7)

[Reaction sequence 9]
(2) Citrate <=> Isocitrate. Citrate <=> cis-Aconitate + H2O (R01325, EC 4.2.1.3). Catalysed by aconitate hydratase A / 2-methylisocitrate dehydratase: acnA (NQZ70_09639). Then: Isocitrate <=> cis-Aconitate + H2O (R01900, EC 4.2.1.3). Catalysed by aconitate hydratase A / 2-methylisocitrate dehydratase: acnA. Alternatively: Citrate <=> Isocitrate (R01324, EC 4.2.1.3). Catalysed by aconitate hydratase A / 2-methylisocitrate dehydratase: acnA.
(3) Isocitrate <=> 2-Oxoglutarate. Isocitrate + NADP+ <=> Oxalosuccinate + NADPH + H+ (R01899, EC 1.1.1.42). Catalysed by isocitrate dehydrogenase: icd_1 (NQZ70_01533). Then: Oxalosuccinate <=> 2-Oxoglutarate + CO2 (R00268, EC 1.1.1.42). Catalysed by isocitrate dehydrogenase: icd_1. Alternatively: Isocitrate + NADP+ <=> 2-Oxoglutarate + CO2 + NADPH + H+ (R00267, EC 1.1.1.42). Catalysed by isocitrate dehydrogenase: icd_1. Alternatively: Isocitrate + NAD+ <=> 2-Oxoglutarate + CO2 + NADH + H+ (R00709, EC 1.1.1.41). Catalysed by isocitrate dehydrogenase (NAD+): hicd (NQZ70_07182), icd_2 (NQZ70_07817).

[Reaction sequence 10 (genes listed for only part of it)]
(1) Cob(II)yrinate a,c diamide <=> Adenosyl cobyrinate a,c diamide. 2 ATP + 2 Cob(II)yrinate a,c diamide + [Reduced NADPH---hemoprotein reductase] <=> 2 Triphosphate + 2 Adenosyl cobyrinate a,c diamide + [Oxidized NADPH---hemoprotein reductase] (R12184, EC 2.5.1.17). Catalysed by cob(I)alamin adenosyltransferase: yvqK (NQZ70_04817); cob(I)alamin adenosyltransferase: btuR (NQZ70_00449).
(2) Adenosyl cobyrinate a,c diamide <=> Adenosyl cobyrinate hexaamide. Adenosyl cobyrinate a,c diamide + 4 L-Glutamine + 4 ATP + 4 H2O <=> Adenosyl cobyrinate hexaamide + 4 L-Glutamate + 4 Orthophosphate + 4 ADP (R05225, EC 6.3.5.10). Catalysed by adenosylcobyric acid synthase: cobQ_1 (NQZ70_00445), cobQ_2 (NQZ70_08389), cobQ_3 (NQZ70_08393).
(3) Adenosyl cobyrinate hexaamide <=> Adenosyl cobinamide. Reaction R07302.
(4) Adenosyl cobinamide <=> Adenosyl cobinamide phosphate. Adenosyl cobinamide + ATP <=> Adenosyl cobinamide phosphate + ADP (R05221, EC 2.7.1.156). Catalysed by adenosylcobinamide kinase / adenosylcobinamide-phosphate guanylyltransferase: cobP (NQZ70_00447). Alternatively: Adenosyl cobinamide + GTP <=> Adenosyl cobinamide phosphate + GDP (R06558, EC 2.7.1.156). Catalysed by adenosylcobinamide kinase / adenosylcobinamide-phosphate guanylyltransferase: cobP.
(5) Adenosyl cobinamide phosphate <=> Adenosine-GDP-cobinamide. Adenosyl cobinamide phosphate + GTP <=> Adenosine-GDP-cobinamide + Diphosphate (R05222, EC 2.7.7.62). Catalysed by adenosylcobinamide kinase / adenosylcobinamide-phosphate guanylyltransferase: cobP.
(6) New starting compound: Dimethylbenzimidazole <=> N1-(5-Phospho-alpha-D-ribosyl)-5,6-dimethylbenzimidazole. Nicotinate D-ribonucleotide + Dimethylbenzimidazole <=> Nicotinate + N1-(5-Phospho-alpha-D-ribosyl)-5,6-dimethylbenzimidazole + H+ (R04148, EC 2.4.2.21). Catalysed by nicotinate-nucleotide--dimethylbenzimidazole phosphoribosyltransferase: cobT (NQZ70_08266).
(7) N1-(5-Phospho-alpha-D-ribosyl)-5,6-dimethylbenzimidazole <=> alpha-Ribazole. N1-(5-Phospho-alpha-D-ribosyl)-5,6-dimethylbenzimidazole + H2O <=> alpha-Ribazole + Orthophosphate (R04594, EC 3.1.3.73). Catalysed by alpha-ribazole phosphatase: pspB (NQZ70_08268).
(8) Adenosine-GDP-cobinamide + alpha-Ribazole <=> Cobamide coenzyme. Cobamide coenzyme + GMP <=> Adenosine-GDP-cobinamide + alpha-Ribazole (R05223, EC 2.7.8.26). Catalysed by adenosylcobinamide-GDP ribazoletransferase: cobV (NQZ70_08267).

[Reaction sequence 11 (genes listed for only part of it)]
(1) Phosphoenolpyruvate + D-Erythrose 4-phosphate <=> 2-Dehydro-3-deoxy-D-arabino-heptonate 7-phosphate. Phosphoenolpyruvate + D-Erythrose 4-phosphate + H2O <=> 2-Dehydro-3-deoxy-D-arabino-heptonate 7-phosphate + Orthophosphate (R01826, EC 2.5.1.54). Catalysed by 3-deoxy-7-phosphoheptulonate synthase: aroG (NQZ70_03119), aroH (NQZ70_04617).
(2) 2-Dehydro-3-deoxy-D-arabino-heptonate 7-phosphate <=> 3-Dehydroquinate. 2-Dehydro-3-deoxy-D-arabino-heptonate 7-phosphate <=> 3-Dehydroquinate + Orthophosphate (R03083, EC 4.2.3.4). Catalysed by 3-dehydroquinate synthase: gacC (NQZ70_01310); shikimate kinase / 3-dehydroquinate synthase: aroB (NQZ70_06130).
(3) 3-Dehydroquinate <=> 3-Dehydroshikimate. 3-Dehydroquinate <=> 3-Dehydroshikimate + H2O (R03084, EC 4.2.1.10). Catalysed by 3-dehydroquinate dehydratase II: aroQ (NQZ70_04927).
(4) 3-Dehydroshikimate <=> Shikimate. Reaction R02413.
(5) Shikimate <=> Shikimate 3-phosphate. ATP + Shikimate <=> ADP + Shikimate 3-phosphate (R02412, EC 2.7.1.71). Catalysed by shikimate kinase / 3-dehydroquinate synthase: aroB.
(6) Shikimate 3-phosphate <=> 5-O-(1-Carboxyvinyl)-3-phosphoshikimate. Phosphoenolpyruvate + Shikimate 3-phosphate <=> Orthophosphate + 5-O-(1-Carboxyvinyl)-3-phosphoshikimate (R03460, EC 2.5.1.19). Catalysed by 3-phosphoshikimate 1-carboxyvinyltransferase: aroA_1 (NQZ70_03844), aroA_2 (NQZ70_08225).
(7) 5-O-(1-Carboxyvinyl)-3-phosphoshikimate <=> Chorismate. 5-O-(1-Carboxyvinyl)-3-phosphoshikimate <=> Chorismate + Orthophosphate (R01714, EC 4.2.3.5). Catalysed by chorismate synthase: aroC (NQZ70_06131).

[Reaction sequence 12]
(1) Acetyl-CoA + Oxaloacetate <=> Citrate. Reaction R00351 (citA, gltA2), as in step 1 of reaction sequence 9.
(2) Citrate <=> cis-Aconitate. Reaction R01325 (acnA), as in step 2 of reaction sequence 9.
(3) cis-Aconitate <=> Isocitrate. Reaction R01900 (acnA), as in step 2 of reaction sequence 9.
(4) Isocitrate <=> Glyoxylate. Isocitrate <=> Succinate + Glyoxylate (R00479, EC 4.1.3.1). Catalysed by isocitrate/methylisocitrate lyase: icl (NQZ70_10193).
(5) Acetyl-CoA + Glyoxylate <=> (S)-Malate. (S)-Malate + CoA <=> Acetyl-CoA + H2O + Glyoxylate (R00472, EC 2.3.3.9). Catalysed by malate synthase: aceB (NQZ70_10192).
(6) (S)-Malate <=> Oxaloacetate. (S)-Malate + NAD+ <=> Oxaloacetate + NADH + H+ (R00342, EC 1.1.1.37). Catalysed by malate dehydrogenase: mdh (NQZ70_01559).

[Reaction sequence 13]
(1) L-Aspartate <=> 4-Phospho-L-aspartate. Reaction R00480 (lysC_1, lysC_2, ask, lysC_3), as in step 1 of reaction sequence 5.
(2) 4-Phospho-L-aspartate <=> L-Aspartate 4-semialdehyde. Reaction R02291 (asd), as in step 2 of reaction sequence 5.
(3) L-Aspartate 4-semialdehyde <=> L-Homoserine. L-Homoserine + NAD+ <=> L-Aspartate 4-semialdehyde + NADH + H+ (R01773, EC 1.1.1.3). Catalysed by homoserine dehydrogenase: hom (NQZ70_06133). Alternatively: L-Homoserine + NADP+ <=> L-Aspartate 4-semialdehyde + NADPH + H+ (R01775, EC 1.1.1.3). Catalysed by homoserine dehydrogenase: hom.
(4) L-Homoserine <=> O-Phospho-L-homoserine. ATP + L-Homoserine <=> ADP + O-Phospho-L-homoserine (R01771, EC 2.7.1.39). Catalysed by homoserine kinase type II: thrB_1 (NQZ70_00639).
(5) O-Phospho-L-homoserine <=> L-Threonine. O-Phospho-L-homoserine + H2O <=> L-Threonine + Orthophosphate (R01466, EC 4.2.3.1). Catalysed by threonine synthase: NQZ70_10547.

[Reaction sequence 14]
(1) UMP <=> UDP. ATP + UMP <=> ADP + UDP (R00158, EC 2.7.4.22). Catalysed by uridylate kinase: pyrH (NQZ70_08612).
(2) UDP <=> UTP. ATP + UDP <=> ADP + UTP (R00156, EC 2.7.4.6). Catalysed by nucleoside-diphosphate kinase: ndk (NQZ70_03753).
(3) UTP <=> CTP. ATP + UTP + Ammonia <=> ADP + Orthophosphate + CTP (R00571, EC 6.3.4.2). Catalysed by CTP synthase: pyrG_2 (NQZ70_08591). Alternatively: ATP + UTP + L-Glutamine + H2O <=> ADP + Orthophosphate + CTP + L-Glutamate (R00573, EC 6.3.4.2). Catalysed by CTP synthase: pyrG_2.
(4) CTP <=> CDP. ATP + CDP <=> ADP + CTP (R00570, EC 2.7.4.6). Catalysed by nucleoside-diphosphate kinase: ndk.

[Reaction sequence 15]
(1) Pimeloyl-[acyl-carrier protein] <=> 8-Amino-7-oxononanoate. Pimeloyl-[acyl-carrier protein] + L-Alanine <=> 8-Amino-7-oxononanoate + Acyl-carrier protein + CO2 (R10124, EC 2.3.1.47). Catalysed by 8-amino-7-oxononanoate synthase: bioF_2 (NQZ70_09657).
(2) New starting compound: Pimeloyl-CoA <=> 8-Amino-7-oxononanoate. Pimeloyl-CoA + L-Alanine <=> 8-Amino-7-oxononanoate + CoA + CO2 (R03210, EC 2.3.1.47). Catalysed by 8-amino-7-oxononanoate synthase: bioF_2.
(3) 8-Amino-7-oxononanoate <=> 7,8-Diaminononanoate. S-Adenosyl-L-methionine + 8-Amino-7-oxononanoate <=> S-Adenosyl-4-methylthio-2-oxobutanoate + 7,8-Diaminononanoate (R03231, EC 2.6.1.62). Catalysed by adenosylmethionine---8-amino-7-oxononanoate aminotransferase: bioA (NQZ70_00984).
(4) 7,8-Diaminononanoate <=> Dethiobiotin. ATP + 7,8-Diaminononanoate + CO2 <=> ADP + Orthophosphate + Dethiobiotin (R03182, EC 6.3.3.3). Catalysed by dethiobiotin synthetase: bioD (NQZ70_09658).
(5) Dethiobiotin <=> Biotin. Dethiobiotin + Sulfur donor + 2 S-Adenosyl-L-methionine + 2 e- + 2 H+ <=> Biotin + 2 L-Methionine + 2 5'-Deoxyadenosine (R01078, EC 2.8.1.6). Catalysed by biotin synthase: bioB (NQZ70_05444).

[Reaction sequence 16 (genes listed for only part of it)]
(1) D-Glucose 1-phosphate <=> ADP-glucose. ATP + D-Glucose 1-phosphate <=> Diphosphate + ADP-glucose (R00948, EC 2.7.7.27). Catalysed by glucose-1-phosphate adenylyltransferase: glgC_1 (NQZ70_06874), glgC_2 (NQZ70_08453).
(2) ADP-glucose <=> Amylose. ADP-glucose + Amylose <=> ADP + Amylose (R02421, EC 2.4.1.21). Catalysed by starch synthase: glgA_1 (NQZ70_01572), glgA_2 (NQZ70_03982).
(3) Amylose <=> Starch (R02110, EC 2.4.1.18). Catalysed by 1,4-alpha-glucan branching enzyme: NQZ70_02120.
(4) Starch <=> Maltodextrin. Starch + n H2O <=> (n+1) Maltodextrin (R11261, EC 3.2.1.68). Catalysed by isoamylase: glgX_1 (NQZ70_01814), glgX_2 (NQZ70_02996).
(5) Maltodextrin <=> 1-alpha-D-[(1->4)-alpha-D-Glucosyl](n-1)-alpha-D-glucopyranoside. Reaction R01824.
(6) 1-alpha-D-[(1->4)-alpha-D-Glucosyl](n-1)-alpha-D-glucopyranoside <=> alpha,alpha-Trehalose. 1-alpha-D-[(1->4)-alpha-D-Glucosyl](n-1)-alpha-D-glucopyranoside + H2O <=> alpha,alpha-Trehalose + Maltodextrin (R11256, EC 3.2.1.141). Catalysed by maltooligosyltrehalose trehalohydrolase: treZ_1 (NQZ70_03014), treZ_2 (NQZ70_08526).

[Reaction sequence 17 (genes listed for only part of it)]
(1) L-Glutamate <=> N-Acetyl-L-glutamate. Acetyl-CoA + L-Glutamate <=> CoA + N-Acetyl-L-glutamate (R00259, EC 2.3.1.1). Catalysed by bifunctional N-acetylglutamate synthase/kinase: argB_1 (NQZ70_00092).
(2) N-Acetyl-L-glutamate <=> N-Acetyl-L-glutamate 5-phosphate. ATP + N-Acetyl-L-glutamate <=> ADP + N-Acetyl-L-glutamate 5-phosphate (R02649, EC 2.7.2.8). Catalysed by acetylglutamate kinase: argB_2 (NQZ70_00590); bifunctional N-acetylglutamate synthase/kinase: argB_1.
(3) N-Acetyl-L-glutamate 5-phosphate <=> N-Acetyl-L-glutamate 5-semialdehyde. N-Acetyl-L-glutamate 5-semialdehyde + Orthophosphate + NADP+ <=> N-Acetyl-L-glutamate 5-phosphate + NADPH + H+ (R03443, EC 1.2.1.38). Catalysed by N-acetyl-gamma-glutamyl-phosphate reductase: argC (NQZ70_06372).
(4) N-Acetyl-L-glutamate 5-semialdehyde <=> N-Acetylornithine. N-Acetylornithine + 2-Oxoglutarate <=> N-Acetyl-L-glutamate 5-semialdehyde + L-Glutamate (R02283, EC 2.6.1.11). Catalysed by acetylornithine/N-succinyldiaminopimelate aminotransferase: aruC.
(5) N-Acetylornithine <=> L-Ornithine. Reaction R00669 or R02282.

[Reaction sequence 18 (genes listed for only part of it)]
(1) Uracil <=> 5,6-Dihydrouracil. 5,6-Dihydrouracil + NAD+ <=> Uracil + NADH + H+ (R00977, EC 1.3.1.1). Catalysed by dihydropyrimidine dehydrogenase (NAD+) subunit PreT: gltD_2 (NQZ70_07784); dihydropyrimidine dehydrogenase (NAD+) subunit PreA: preA (NQZ70_07783).
(2) 5,6-Dihydrouracil <=> 3-Ureidopropionate. 5,6-Dihydrouracil + H2O <=> 3-Ureidopropionate (R02269, EC 3.5.2.2). Catalysed by dihydropyrimidinase: dht (NQZ70_07785).
(3) 3-Ureidopropionate <=> beta-Alanine. Reaction R00905.
(4) New starting compound: Thymine <=> (R)-5,6-Dihydrothymine. (R)-5,6-Dihydrothymine + NAD+ <=> Thymine + NADH + H+ (R11026, EC 1.3.1.1). Catalysed by dihydropyrimidine dehydrogenase (NAD+) subunit PreT: gltD_2; dihydropyrimidine dehydrogenase (NAD+) subunit PreA: preA.
(5) (R)-5,6-Dihydrothymine <=> (R)-3-Ureidoisobutyrate. (R)-5,6-Dihydrothymine + H2O <=> (R)-3-Ureidoisobutyrate (R03055, EC 3.5.2.2). Catalysed by dihydropyrimidinase: dht.
(6) (R)-3-Ureidoisobutyrate <=> (R)-3-Amino-2-methylpropanoate. Reaction R04666.

[Reaction sequence 19]
(1) IMP <=> N6-(1,2-Dicarboxyethyl)-AMP. GTP + IMP + L-Aspartate <=> GDP + Orthophosphate + N6-(1,2-Dicarboxyethyl)-AMP (R01135, EC 6.3.4.4). Catalysed by adenylosuccinate synthase: purA (NQZ70_10328).
(2) N6-(1,2-Dicarboxyethyl)-AMP <=> AMP. N6-(1,2-Dicarboxyethyl)-AMP <=> Fumarate + AMP (R01083, EC 4.3.2.2). Catalysed by adenylosuccinate lyase: purB.
(3) AMP <=> ADP. ATP + AMP <=> 2 ADP (R00127, EC 2.7.4.3). Catalysed by adenylate kinase: adk (NQZ70_09268).
(4) ADP <=> ATP. ATP + NDP <=> ADP + Nucleoside triphosphate (R00331, EC 2.7.4.6). Catalysed by nucleoside-diphosphate kinase: ndk.

[Reaction sequence 20]
(1) L-Arginine <=> Agmatine. L-Arginine <=> Agmatine + CO2 (R00566, EC 4.1.1.19). Catalysed by arginine decarboxylase: speA (NQZ70_03076).
(2) Agmatine <=> Putrescine. Agmatine + H2O <=> Putrescine + Urea (R01157, EC 3.5.3.11). Catalysed by agmatinase: speB_1 (NQZ70_01941), NQZ70_05647, speB_2 (NQZ70_08269).
(3) New starting compound: S-Adenosyl-L-methionine <=> S-Adenosylmethioninamine. S-Adenosyl-L-methionine + H+ <=> S-Adenosylmethioninamine + CO2 (R00178, EC 4.1.1.50). Catalysed by S-adenosylmethionine decarboxylase: speH (NQZ70_07111).
(4) S-Adenosylmethioninamine + Putrescine <=> Spermidine. S-Adenosylmethioninamine + Putrescine <=> 5'-Methylthioadenosine + Spermidine (R01920, EC 2.5.1.16). Catalysed by spermidine synthase: speE_2 (NQZ70_03570).

[Reaction sequence 21 (genes listed for only part of it)]
(1) D-Fructose 6-phosphate + D-Glyceraldehyde 3-phosphate <=> D-Erythrose 4-phosphate + D-Xylulose 5-phosphate (R01067, EC 2.2.1.1). Catalysed by transketolase: tkt (NQZ70_05008).
(2) D-Erythrose 4-phosphate + D-Fructose 6-phosphate <=> Sedoheptulose 7-phosphate + D-Glyceraldehyde 3-phosphate. Sedoheptulose 7-phosphate + D-Glyceraldehyde 3-phosphate <=> D-Erythrose 4-phosphate + D-Fructose 6-phosphate (R08575, EC 2.2.1.2). Catalysed by transaldolase: tal_1 (NQZ70_00029), tal_2 (NQZ70_01965), tal_3 (NQZ70_04532), NQZ70_05119.
(3) Sedoheptulose 7-phosphate + D-Glyceraldehyde 3-phosphate <=> D-Ribose 5-phosphate + D-Xylulose 5-phosphate (R01641, EC 2.2.1.1). Catalysed by transketolase: tkt.
(4) D-Xylulose 5-phosphate <=> D-Ribulose 5-phosphate. Reaction R01529.
(5) D-Ribulose 5-phosphate <=> D-Ribose 5-phosphate. D-Ribose 5-phosphate <=> D-Ribulose 5-phosphate (R01056, EC 5.3.1.6). Catalysed by ribose 5-phosphate isomerase A: rpiA (NQZ70_02251).

[Reaction sequence 22]
(1) 3-Methyl-2-oxobutanoic acid + Acetyl-CoA <=> alpha-Isopropylmalate. alpha-Isopropylmalate + CoA <=> Acetyl-CoA + 3-Methyl-2-oxobutanoic acid + H2O (R01213, EC 2.3.3.13). Catalysed by 2-isopropylmalate synthase: leuA_1 (NQZ70_04680), cimA (NQZ70_04681), leuA_2 (NQZ70_06203), leuA_3 (NQZ70_09674).
(2) alpha-Isopropylmalate => (2R,3S)-3-Isopropylmalate. alpha-Isopropylmalate <=> 2-Isopropylmaleate + H2O (R03968, EC 4.2.1.33). Catalysed by 3-isopropylmalate/(R)-2-methylmalate dehydratase large subunit: leuC_1 (NQZ70_00108); 3-isopropylmalate/(R)-2-methylmalate dehydratase small subunit: leuD1 (NQZ70_00107). Then: (2R,3S)-3-Isopropylmalate <=> 2-Isopropylmaleate + H2O (R04001, EC 4.2.1.33). Catalysed by 3-isopropylmalate/(R)-2-methylmalate dehydratase large subunit: leuC_1; 3-isopropylmalate/(R)-2-methylmalate dehydratase small subunit: leuD1.
(3) (2R,3S)-3-Isopropylmalate <=> 4-Methyl-2-oxopentanoate. (2R,3S)-3-Isopropylmalate + NAD+ <=> (2S)-2-Isopropyl-3-oxosuccinate + NADH + H+ (R04426, EC 1.1.1.85). Catalysed by 3-isopropylmalate dehydrogenase: leuB_1 (NQZ70_04682), leuB_2 (NQZ70_09648). Then: 4-Methyl-2-oxopentanoate + CO2 <=> (2S)-2-Isopropyl-3-oxosuccinate (R01652). Non-enzymatic.

[Reaction sequence 23]
(1) Octanoyl-[acp] <=> [Lipoyl-carrier protein E2]-N6-octanoyl-L-lysine. Octanoyl-[acp] + Lipoyl-carrier protein E2 <=> [Lipoyl-carrier protein E2]-N6-octanoyl-L-lysine + Acyl-carrier protein (R12427, EC 2.3.1.181). Catalysed by lipoyl(octanoyl) transferase: lipB (NQZ70_03174).
(2) [Lipoyl-carrier protein E2]-N6-octanoyl-L-lysine <=> Enzyme N6-(dihydrolipoyl)lysine. [Lipoyl-carrier protein E2]-N6-octanoyl-L-lysine + [Fe-S] cluster scaffold protein carrying a [4Fe-4S]2+ cluster + 2 S-Adenosyl-L-methionine + 2 Reduced [2Fe-2S] ferredoxin + 8 H+ <=> Enzyme N6-(dihydrolipoyl)lysine + [Fe-S] cluster scaffold protein + 2 Hydrogen sulfide + 4 Fe2+ + 2 L-Methionine + 2 5'-Deoxyadenosine + 2 Oxidized [2Fe-2S] ferredoxin (R12423, EC 2.8.1.8). Catalysed by lipoyl synthase: liaS (NQZ70_02059).
(3) From the substrate of step 1: Octanoyl-[acp] <=> [Glycine cleavage system H]-N6-octanoyl-L-lysine. Octanoyl-[acp] + Glycine cleavage system H <=> [Glycine cleavage system H]-N6-octanoyl-L-lysine + Acyl-carrier protein (R12428, EC 2.3.1.181). Catalysed by lipoyl(octanoyl) transferase: lipB.
(4) [Glycine cleavage system H]-N6-octanoyl-L-lysine <=> Dihydrolipoylprotein. [Glycine cleavage system H]-N6-octanoyl-L-lysine + [Fe-S] cluster scaffold protein carrying a [4Fe-4S]2+ cluster + 2 S-Adenosyl-L-methionine + 2 Reduced [2Fe-2S] ferredoxin + 8 H+ <=> Dihydrolipoylprotein + [Fe-S] cluster scaffold protein + 2 Hydrogen sulfide + 4 Fe2+ + 2 L-Methionine + 2 5'-Deoxyadenosine + 2 Oxidized [2Fe-2S] ferredoxin (R12424, EC 2.8.1.8). Catalysed by lipoyl synthase: liaS.

[Reaction sequence 24 (genes listed for only part of it)]
(1) D-Fructose 6-phosphate <=> D-Glucosamine 6-phosphate. L-Glutamine + D-Fructose 6-phosphate <=> L-Glutamate + D-Glucosamine 6-phosphate (R00768, EC 2.6.1.16). Catalysed by glutamine---fructose-6-phosphate transaminase (isomerizing): glmS_1 (NQZ70_03385), glmS_2 (NQZ70_05135), glmS_3 (NQZ70_08777).
(2) D-Glucosamine 6-phosphate <=> alpha-D-Glucosamine 1-phosphate. Reaction R02060.
(3) alpha-D-Glucosamine 1-phosphate <=> N-Acetyl-alpha-D-glucosamine 1-phosphate. Acetyl-CoA + alpha-D-Glucosamine 1-phosphate <=> CoA + N-Acetyl-alpha-D-glucosamine 1-phosphate (R05332, EC 2.3.1.157). Catalysed by bifunctional UDP-N-acetylglucosamine pyrophosphorylase / glucosamine-1-phosphate N-acetyltransferase: glmU_3 (NQZ70_06792).
(4) N-Acetyl-alpha-D-glucosamine 1-phosphate <=> UDP-N-acetyl-alpha-D-glucosamine. UTP + N-Acetyl-alpha-D-glucosamine 1-phosphate <=> Diphosphate + UDP-N-acetyl-alpha-D-glucosamine (R00416, EC 2.7.7.23). Catalysed by bifunctional UDP-N-acetylglucosamine pyrophosphorylase / glucosamine-1-phosphate N-acetyltransferase: glmU_3.
(5) UDP-N-acetyl-alpha-D-glucosamine <=> UDP-N-acetyl-3-(1-carboxyvinyl)-D-glucosamine. Phosphoenolpyruvate + UDP-N-acetyl-alpha-D-glucosamine <=> UDP-N-acetyl-3-(1-carboxyvinyl)-D-glucosamine + Orthophosphate (R00660, EC 2.5.1.7). Catalysed by UDP-N-acetylglucosamine 1-carboxyvinyltransferase: murA (NQZ70_10487).
(6) UDP-N-acetyl-3-(1-carboxyvinyl)-D-glucosamine <=> UDP-N-acetylmuramate. Reaction R03191 or R03192.

[Reaction sequence 25 (genes listed for only part of it)]
(1) Chorismate <=> Anthranilate. Chorismate + Ammonia <=> Anthranilate + Pyruvate + H2O (R00985, EC 4.1.3.27). Catalysed by anthranilate synthase component II: pabA (NQZ70_00311). Alternatively: Chorismate + L-Glutamine <=> Anthranilate + Pyruvate + L-Glutamate (R00986, EC 4.1.3.27). Catalysed by anthranilate synthase component II: pabA.
(2) Anthranilate <=> N-(5-Phospho-D-ribosyl)anthranilate. Reaction R01073.
(3) N-(5-Phospho-D-ribosyl)anthranilate <=> 1-(2-Carboxyphenylamino)-1-deoxy-D-ribulose 5-phosphate. Reaction R03509.
(4) 1-(2-Carboxyphenylamino)-1-deoxy-D-ribulose 5-phosphate <=> Indoleglycerol phosphate. Reaction R03508.
(5) Indoleglycerol phosphate <=> L-Tryptophan. L-Serine + Indoleglycerol phosphate <=> L-Tryptophan + D-Glyceraldehyde 3-phosphate + H2O (R02722, EC 4.2.1.20). Catalysed by tryptophan synthase alpha chain: trpA_1 (NQZ70_01611), trpA_2 (NQZ70_05124).

[Reaction sequence 26]
(1) Dimethylallyl diphosphate + Isopentenyl diphosphate <=> Geranyl diphosphate. Dimethylallyl diphosphate + Isopentenyl diphosphate <=> Diphosphate + Geranyl diphosphate (R01658, EC 2.5.1.1). Catalysed by geranylgeranyl diphosphate synthase, type II: NQZ70_05566.
(2) Geranyl diphosphate + Isopentenyl diphosphate <=> trans,trans-Farnesyl diphosphate. Geranyl diphosphate + Isopentenyl diphosphate <=> Diphosphate + trans,trans-Farnesyl diphosphate (R02003, EC 2.5.1.10). Catalysed by geranylgeranyl diphosphate synthase, type II: NQZ70_05566.
(3) trans,trans-Farnesyl diphosphate + Isopentenyl diphosphate <=> Geranylgeranyl diphosphate. trans,trans-Farnesyl diphosphate + Isopentenyl diphosphate <=> Diphosphate + Geranylgeranyl diphosphate (R02061, EC 2.5.1.29). Catalysed by geranylgeranyl diphosphate synthase, type II: NQZ70_05566.

[Reaction sequence 27]
(1) L-Glutamate <=> L-Glutamyl 5-phosphate. ATP + L-Glutamate <=> ADP + L-Glutamyl 5-phosphate (R00239, EC 2.7.2.11). Catalysed by glutamate 5-kinase: proB (NQZ70_09861).
(2) L-Glutamyl 5-phosphate <=> L-Glutamate 5-semialdehyde. L-Glutamate 5-semialdehyde + Orthophosphate + NADP+ <=> L-Glutamyl 5-phosphate + NADPH + H+ (R03313, EC 1.2.1.41). Catalysed by glutamate-5-semialdehyde dehydrogenase: proA (NQZ70_04608).
(3) L-Glutamate 5-semialdehyde <=> (S)-1-Pyrroline-5-carboxylate. L-Glutamate 5-semialdehyde <=> (S)-1-Pyrroline-5-carboxylate + H2O (R03314). Non-enzymatic.
(4) (S)-1-Pyrroline-5-carboxylate <=> L-Proline. L-Proline + NADP+ <=> (S)-1-Pyrroline-5-carboxylate + NADPH + H+ (R01251, EC 1.5.1.2). Catalysed by pyrroline-5-carboxylate reductase: proC (NQZ70_07301).

[Reaction sequence 28]
(1) Carbamoyl phosphate + L-Ornithine <=> L-Citrulline. Carbamoyl phosphate + L-Ornithine <=> Orthophosphate + L-Citrulline (R01398, EC 2.1.3.3). Catalysed by ornithine carbamoyltransferase: argF (NQZ70_08508).
(2) L-Citrulline + L-Aspartate <=> N-(L-Arginino)succinate. ATP + L-Citrulline + L-Aspartate <=> AMP + Diphosphate + N-(L-Arginino)succinate (R01954, EC 6.3.4.5). Catalysed by argininosuccinate synthase: argG (NQZ70_06487).
(3) N-(L-Arginino)succinate <=> L-Arginine + Fumarate. N-(L-Arginino)succinate <=> Fumarate + L-Arginine (R01086, EC 4.3.2.1). Catalysed by argininosuccinate lyase: argH (NQZ70_02252).

[Reaction sequence 29]
(1) L-Serine <=> O-Acetyl-L-serine. L-Serine + Acetyl-CoA <=> O-Acetyl-L-serine + CoA (R00586, EC 2.3.1.30). Catalysed by serine O-acetyltransferase: NQZ70_06516, cysE (NQZ70_07988).
(2) O-Acetyl-L-serine + Hydrogen sulfide <=> L-Cysteine. O-Acetyl-L-serine + Hydrogen sulfide <=> L-Cysteine + Acetate (R00897, EC 2.5.1.47). Catalysed by cysteine synthase: srpG (NQZ70_04440), cysK_1 (NQZ70_06070), NQZ70_06706, cysK_2 (NQZ70_07165), cysK1 (NQZ70_08733).

[Reaction sequence 30]
(1) L-Serine + L-Homocysteine <=> L-Cystathionine. L-Serine + L-Homocysteine <=> L-Cystathionine + H2O (R01290, EC 4.2.1.22). Catalysed by cystathionine beta-synthase: cbs_1 (NQZ70_00696), cbs_2 (NQZ70_10217).
(2) L-Cystathionine <=> L-Cysteine. L-Cystathionine + H2O <=> L-Cysteine + Ammonia + 2-Oxobutanoate (R01001, EC 4.4.1.1). Catalysed by cystathionine gamma-lyase: metC (NQZ70_07649).

[Reaction sequence 31 (genes listed for only part of it)]
(1) Nitrate <=> Nitrite. Reaction R00791 or R00794 or R00796 or R00798.
(2) Nitrite <=> Ammonia. Ammonia + 3 NAD+ + 2 H2O <=> Nitrite + 3 NADH + 3 H+ (R00787, EC 1.7.1.4). Catalysed by nitrite reductase [NAD(P)H] large subunit: nasD_1 (NQZ70_04403), nasD_2 (NQZ70_07133). Alternatively: Ammonia + 3 NADP+ + 2 H2O <=> Nitrite + 3 NADPH + 3 H+ (R00789, EC 1.7.1.4). Catalysed by nitrite reductase [NAD(P)H] large subunit: nasD_1, nasD_2.

[Reaction sequence 32 (genes listed for only part of it)]
(1) D-Mannose <=> D-Mannose 6-phosphate. Reaction R01326.
(2) D-Mannose 6-phosphate <=> D-Mannose 1-phosphate (R01818, EC 5.4.2.8). Catalysed by phosphomannomutase: pgcA (NQZ70_06125); phosphomannomutase / phosphoglucomutase: algC (NQZ70_09488).
(3) D-Mannose 1-phosphate <=> GDP-mannose. GTP + D-Mannose 1-phosphate <=> Diphosphate + GDP-mannose (R00885, EC 2.7.7.13). Catalysed by mannose-1-phosphate guanylyltransferase: cugP_1 (NQZ70_04658); mannose-1-phosphate guanylyltransferase: algA (NQZ70_10444).

[Reaction sequence 33 (genes listed for only part of it)]
(1) Lycopene <=> gamma-Carotene (R05341, EC 5.5.1.19). Catalysed by lycopene beta-cyclase: NQZ70_03860.
(2) gamma-Carotene <=> beta-Carotene (R03824, EC 5.5.1.19). Catalysed by lycopene beta-cyclase: NQZ70_03860.
(3) beta-Carotene => beta-Cryptoxanthin. Reaction R07558.
(4) beta-Cryptoxanthin => Zeaxanthin. Reaction R07559.

[Reaction sequence 34 (genes listed for only part of it)]
(1) Acetyl-CoA + Oxaloacetate <=> Citrate. Reaction R00351 (citA, gltA2), as in step 1 of reaction sequence 9.
(2) Citrate <=> Isocitrate. Reaction R01325 (acnA), as in step 2 of reaction sequence 9. Then: Reaction R01900 (acnA), as in step 2 of reaction sequence 9. Alternatively: Reaction R01324 (acnA), as in step 2 of reaction sequence 9.
(3) Isocitrate <=> 2-Oxoglutarate. Reaction R01899 (icd_1), as in step 3 of reaction sequence 9. Then: Reaction R00268 (icd_1), as in step 3 of reaction sequence 9. Alternatively: Reaction R00267 (icd_1), as in step 3 of reaction sequence 9. Alternatively: Reaction R00709 (hicd, icd_2), as in step 3 of reaction sequence 9.
(4) 2-Oxoglutarate + Enzyme N6-(lipoyl)lysine => [Dihydrolipoyllysine-residue succinyltransferase] S-succinyldihydrolipoyllysine. 2-Oxoglutarate + Thiamin diphosphate <=> 3-Carboxy-1-hydroxypropyl-ThPP + CO2 (R00621, EC 1.2.4.2). Catalysed by 2-oxoglutarate dehydrogenase E1 component: sucA (NQZ70_07105). Then: 3-Carboxy-1-hydroxypropyl-ThPP + Enzyme N6-(lipoyl)lysine <=> [Dihydrolipoyllysine-residue succinyltransferase] S-succinyldihydrolipoyllysine + Thiamin diphosphate (R03316, EC 1.2.4.2). Catalysed by 2-oxoglutarate dehydrogenase E1 component: sucA. Alternatively: 2-Oxoglutarate + Enzyme N6-(lipoyl)lysine <=> [Dihydrolipoyllysine-residue succinyltransferase] S-succinyldihydrolipoyllysine + CO2 (R01700, EC 1.2.4.2). Catalysed by 2-oxoglutarate dehydrogenase E1 component: sucA.
(5) [Dihydrolipoyllysine-residue succinyltransferase] S-succinyldihydrolipoyllysine => Succinyl-CoA + Enzyme N6-(dihydrolipoyl)lysine. Reaction R02570.
(6) Enzyme N6-(dihydrolipoyl)lysine <=> Enzyme N6-(lipoyl)lysine. Enzyme N6-(dihydrolipoyl)lysine + NAD+ <=> Enzyme N6-(lipoyl)lysine + NADH + H+ (R07618, EC 1.8.1.4). Catalysed by dihydrolipoyl dehydrogenase: pdhD (NQZ70_09334).
(7) Succinyl-CoA <=> Succinate. ATP + Succinate + CoA <=> ADP + Orthophosphate + Succinyl-CoA (R00405, EC 6.2.1.5). Catalysed by succinyl-CoA synthetase alpha subunit: sucD (NQZ70_10483); succinyl-CoA synthetase beta subunit: sucC (NQZ70_10484).
(8) Succinate <=> Fumarate. Quinone + Succinate <=> Hydroquinone + Fumarate (R02164, EC 1.3.5.1). Catalysed by succinate dehydrogenase flavoprotein subunit: frdA_2 (NQZ70_08003), frdA_3 (NQZ70_09843); succinate dehydrogenase iron-sulfur subunit: frdB_1 (NQZ70_08004), frdB_2 (NQZ70_09844).
(9) Fumarate <=> (S)-Malate. (S)-Malate <=> Fumarate + H2O (R01082, EC 4.2.1.2). Catalysed by fumarate hydratase, class I: fumA (NQZ70_00604); fumarate hydratase, class II: fumC (NQZ70_10470).
(10) (S)-Malate <=> Oxaloacetate. Reaction R00342 (mdh), as in step 6 of reaction sequence 12.

[Reaction sequence 35 (genes listed for only part of it)]
(1) Uroporphyrinogen III <=> Precorrin 2. 2 S-Adenosyl-L-methionine + Uroporphyrinogen III <=> 2 S-Adenosyl-L-homocysteine + Precorrin 2 (R03194, EC 2.1.1.107). Catalysed by uroporphyrinogen III methyltransferase / synthase: cysG (NQZ70_00014).
(2) Precorrin 2 <=> Sirohydrochlorin. Precorrin 2 + NAD+ <=> Sirohydrochlorin + NADH + H+ (R03947, EC 1.3.1.76). Catalysed by precorrin-2 dehydrogenase: sirC (NQZ70_00643).
(3) Sirohydrochlorin <=> Cobalt-sirohydrochlorin. Reaction R05807.
(4) Cobalt-sirohydrochlorin <=> Cobalt-factor III. Cobalt-sirohydrochlorin + S-Adenosyl-L-methionine <=> Cobalt-factor III + S-Adenosyl-L-homocysteine (R05808, EC 2.1.1.151). Catalysed by precorrin-2/cobalt-factor-2 C20-methyltransferase: cbiL (NQZ70_00471).
(5) Cobalt-factor III <=> Cobalt-precorrin 4. Reaction R11580.
(6) Cobalt-precorrin 4 <=> Cobalt-precorrin 5A. Cobalt-precorrin 4 + S-Adenosyl-L-methionine <=> Cobalt-precorrin 5A + S-Adenosyl-L-homocysteine (R05810, EC 2.1.1.271). Catalysed by precorrin-4/cobalt-precorrin-4 C11-methyltransferase: cobM (NQZ70_00450).
(7) Cobalt-precorrin 5A <=> Cobalt-precorrin 5B. Cobalt-precorrin 5A + H2O <=> Cobalt-precorrin 5B + Acetaldehyde (R07772, EC 3.7.1.12). Catalysed by cobalt-precorrin 5A hydrolase: cbiG (NQZ70_00470).
(8) Cobalt-precorrin 5B <=> Cobalt-precorrin 6. Cobalt-precorrin 5B + S-Adenosyl-L-methionine <=> Cobalt-precorrin 6 + S-Adenosyl-L-homocysteine (R07773, EC 2.1.1.195). Catalysed by cobalt-precorrin-5B (C1)-methyltransferase: cbiD (NQZ70_00474).
(9) Cobalt-precorrin 6 <=> Cobalt-dihydro-precorrin 6. Reaction R05812.
(10) Cobalt-dihydro-precorrin 6 <=> Cobalt-precorrin 7. Cobalt-dihydro-precorrin 6 + S-Adenosyl-L-methionine <=> Cobalt-precorrin 7 + S-Adenosyl-L-homocysteine + CO2 (R07774, EC 2.1.1.196). Catalysed by precorrin-6B C5,15-methyltransferase / cobalt-precorrin-6B C5,C15-methyltransferase: cbiET (NQZ70_00472).
(11) Cobalt-precorrin 7 <=> Cobalt-precorrin 8. Cobalt-precorrin 7 + S-Adenosyl-L-methionine <=> Cobalt-precorrin 8 + S-Adenosyl-L-homocysteine (R07775, EC 2.1.1.289). Catalysed by precorrin-6B C5,15-methyltransferase / cobalt-precorrin-6B C5,C15-methyltransferase: cbiET.
(12) Cobalt-precorrin 8 <=> Cobyrinate (R05814, EC 5.4.99.60). Catalysed by precorrin-8X/cobalt-precorrin-8 methylmutase: cbiC (NQZ70_00473).
(13) Cobyrinate <=> Cob(II)yrinate a,c diamide. Cobyrinate + 2 L-Glutamine + 2 ATP + 2 H2O <=> Cob(II)yrinate a,c diamide + 2 L-Glutamate + 2 ADP + 2 Orthophosphate (R05815, EC 6.3.5.11). Catalysed by cobyrinic acid a,c-diamide synthase: cbiA (NQZ70_00448).

Name of this pathway: Metabolic pathways - Sorangium sp. So ce836
KEGG pathway sorg01100
